One subsystem of P3_G6 (Mvgnu/glyclact), a genome-scale metabolic model of an organism or community that the file does not name: 11 reactions and 6 genes.
The model file names no subsystems; reactions are grouped by the subsystem or pathway that their identifiers have in BiGG, VMH, KEGG or MetaCyc, so a group may be only a fragment of its pathway.

reaction | equation | compartment | EC | gene rule | PMID
6PHBG_2 | Cellobiose 6 phosphate C12H21O14P + H2O → D-Glucose 6-phosphate + D-Glucose + 2 H+ | cytosol | - | ACHFPADA_02008 | -
Maltose 6  phosphate glucosidase | H2O + Maltose 6'-phosphate ⇌ D-Glucose 6-phosphate + D-Glucose | cytosol | 3.2.1.122 | - | -
Beta-glucosidase | Cellobiose + H2O ⇌ 2 D-Glucose | cytosol | 3.2.1.21, 3.2.1.74 | ACHFPADA_00386 or ACHFPADA_02096 | -
Beta-glucoside kinase | ATP + Cellobiose + H2O → ADP + D-Glucose 6-phosphate + D-Glucose + H+ | cytosol | - | - | -
RXN-12960 | ATP + Maltose ⇌ ADP + H+ + Alpha-maltose 1-phosphate | cytosol | - | - | -
Maltosyltransferase  4 units specific | 2 Alpha-maltose 1-phosphate → Glycogen 4 units linear glucan + 2 Phosphate | cytosol | - | - | -
1 4 alpha glucan branching enzyme  glyg4n   bglyg4n | Glycogen 4 units linear glucan → Branching glycogen 4 units | cytosol | - | - | -
Glycogen debranching enzyme  bglyg4n   glyg4n | Branching glycogen 4 units → Glycogen 4 units linear glucan | cytosol | - | ACHFPADA_01635 | -
Isoamylase | Branching glycogen 4 units + H2O → Maltotetraose | cytosol | - | ACHFPADA_01635 | -
Alpha glucosidase | H2O + Maltose → 2 D-Glucose | cytosol | 3.2.1.20 | ACHFPADA_03621 | -
MNXR86162 | Maltose + Phosphate → H2O + Maltose 6'-phosphate | cytosol | - | ACHFPADA_03412 | -

Genes: ACHFPADA_02008, ACHFPADA_00386, ACHFPADA_02096, ACHFPADA_01635, ACHFPADA_03621, ACHFPADA_03412

Subsystem: Starch and sucrose metabolism